Pathway: Sulfur relay system - Clostridium sp. LQ25
KEGG pathway clol04122
Organism: Clostridium sp. LQ25 (Prokaryotes > Bacteria > Clostridia > Clostridium)
Projected from a reference pathway through KEGG orthologs, so not all of it need apply to this organism.
Only part of this genome's gene assignments is listed here.
Class: Genetic Information Processing > Folding, sorting and degradation

Interactions and regulation (reference wiring, genes placed by orthology)
* thiI binds thiF.
* thiS activates thiF.

Genes
* mnmA (ONV75_05910): tRNA-uridine 2-sulfurtransferase [K00566; EC 2.8.1.13]
* thiF (ONV75_11105): sulfur carrier protein ThiS adenylyltransferase [K03148; EC 2.7.7.73]
* thiI (ONV75_13180): tRNA uracil 4-sulfurtransferase [K03151; EC 2.8.1.4]
* thiS (ONV75_11100): sulfur carrier protein [K03154]
* moaC (ONV75_12415): cyclic pyranopterin monophosphate synthase [K03637; EC 4.6.1.17]
* moaA (ONV75_12405): GTP 3',8-cyclase [K03639; EC 4.1.99.22]
* ONV75_12395: MogA/MoaB family molybdenum cofactor biosynthesis protein [K03831; EC 2.7.7.75]
